One subsystem of Generated by homology with MetaCyc database (JunGeng/Microbiota-D3), a genome-scale metabolic model of Eshraghiella crossota DSM 2876: 8 reactions and 10 genes.

1. 6-phosphofructokinase;6-phosphofructose kinase, EC 2.7.1.11
   ATP + beta-D-fructofuranose 6-phosphate => ADP + beta-D-fructose 1,6-bisphosphate + H+  (system)
   Genes: NQ527_RS07980 [WP_005600958.1] or pfkA [WP_005604375.1]
   Rhea 16110; KEGG R00756

2. fructose-bisphosphate aldolase;fructose-1,6-bisphosphate aldolase;D-fructose-1,6-bisphosphate D-glyceraldehyde-3-phosphate-lyase (glycerone-phosphate-forming);fructose bisphosphate aldolase;D-fructose 1,6-bisphosphate aldolase, EC 4.1.2.13
   beta-D-fructose 1,6-bisphosphate <=> glycerone phosphate + D-glyceraldehyde 3-phosphate  (system)
   Genes: fba [WP_005604584.1]
   Rhea 14732; KEGG R01068

3. triose phosphate isomerase;D-glyceraldehyde-3-phosphate aldose-ketose-isomerase;triosephosphate isomerase;triose-phosphate isomerase, EC 5.3.1.1
   D-glyceraldehyde 3-phosphate <=> glycerone phosphate  (system)
   Genes: tpiA [WP_005603153.1]
   Rhea 18588; KEGG R01015

4. glyceraldehyde-3-phosphate dehydrogenase;NAD-dependent glyceraldehyde-3-phosphate dehydrogenase;NAD+-dependent glyceraldehyde-3-phosphate dehydrogenase;glyceraldehyde 3-phosphate dehydrogenase, EC 1.2.1.12
   D-glyceraldehyde 3-phosphate + NAD+ + phosphate <=> 3-phospho-D-glyceroyl-phosphate + NADH + H+  (system)
   Genes: gap [WP_005603156.1]
   Rhea 10303; KEGG R01061

5. phosphoglycerate kinase;3-phosphoglycerate kinase, EC 2.7.2.3
   ATP + 3-phospho-D-glycerate <=> ADP + 3-phospho-D-glyceroyl-phosphate  (system)
   Genes: NQ527_RS06075 [WP_040332039.1]
   Rhea 14804; KEGG R01512

6. 2,3-bisphosphoglycerate-independent phosphoglycerate mutase;2,3-bisphosphoglycerate-dependent phosphoglycerate mutase;cofactor-independent phosphoglycerate mutase, EC 5.4.2.12
   2-phospho-D-glycerate <=> 3-phospho-D-glycerate  (system)
   Genes: gpmI [WP_005603136.1] or NQ527_RS10360 [WP_040331930.1]
   Rhea 15904; KEGG R01518

7. enolase;phosphoglycerate enolase;phosphopyruvate hydratase, EC 4.2.1.11
   2-phospho-D-glycerate <=> phosphoenolpyruvate + H2O  (system)
   Genes: eno [WP_005602514.1]
   Rhea 10167; KEGG R00658

8. pyruvate kinase, EC 2.7.1.40
   ADP + phosphoenolpyruvate + H+ => ATP + pyruvate  (system)
   Genes: pyk [WP_005603875.1] or pyk [WP_040331533.1]
   Rhea 18157; KEGG R00200

Subsystem: glycolysis II (from fructose 6-phosphate)